Glycine, serine and threonine metabolism in Halotalea alkalilenta
Subsystem of KBase model GCF_001648175.1, a genome-scale metabolic model of Halotalea alkalilenta. It holds 23 reactions and 35 genes.
The model file names no subsystems; reactions are grouped by the subsystem or pathway that their identifiers have in BiGG, VMH, KEGG or MetaCyc, so a group may be only a fragment of its pathway.

reaction | equation | compartment | EC | gene rule | PMID
rxn00337_c0: ATP:L-aspartate 4-phosphotransferase | ATP + L-Aspartate <=> ADP + 4-Phospho-L-aspartate | cytosol | 2.7.2.4 | A5892_RS06625 | -
rxn01643_c0: L-Aspartate-4-semialdehyde:NADP+ oxidoreductase (phosphorylating) | NADPH + H+ + 4-Phospho-L-aspartate => NADP + Phosphate + L-Aspartate4-semialdehyde | cytosol | 1.2.1.11 | A5892_RS10255 | -
rxn01301_c0: L-Homoserine:NAD+ oxidoreductase | NAD + L-Homoserine <=> NADH + H+ + L-Aspartate4-semialdehyde | cytosol | 1.1.1.3 | A5892_RS18895 and A5892_RS00990 | -
rxn01302_c0: L-Homoserine:NADP+ oxidoreductase | NADP + L-Homoserine <=> NADPH + H+ + L-Aspartate4-semialdehyde | cytosol | 1.1.1.3 | A5892_RS18895 and A5892_RS00990 | -
rxn01102_c0: ATP:(R)-glycerate 3-phosphotransferase | ATP + Glycerate <=> ADP + H+ + 3-Phosphoglycerate | cytosol | 2.7.1.31 | A5892_RS12795 and A5892_RS18495 | -
rxn01101_c0: 3-Phospho-D-glycerate:NAD+ 2-oxidoreductase | NAD + 3-Phosphoglycerate <=> NADH + H+ + 3-Phosphonooxypyruvate | cytosol | 1.1.1.95 | A5892_RS03575 and A5892_RS02280 and A5892_RS05605 and A5892_RS06260 and A5892_RS17215 and A5892_RS06415 and A5892_RS12800 and A5892_RS04810 | -
rxn02914_c0: 3-Phosphoserine:2-oxoglutarate aminotransferase | 2-Oxoglutarate + phosphoserine <=> L-Glutamate + 3-Phosphonooxypyruvate | cytosol | 2.6.1.52 | A5892_RS08875 | -
rxn00433_c0: Sarcosine:oxygen oxidoreductase (demethylating) | H2O + O2 + Sarcosine => H2O2 + Glycine + Formaldehyde | cytosol | 1.5.3.1 | A5892_RS01520 | -
rxn00692_c0: 5,10-Methylenetetrahydrofolate:glycine hydroxymethyltransferase | H2O + Glycine + 5-10-Methylenetetrahydrofolate <=> L-Serine + Tetrahydrofolate | cytosol | 2.1.2.1 | A5892_RS16920 | -
rxn00165_c0: L-serine ammonia-lyase | L-Serine => NH3 + Pyruvate | cytosol | 4.2.1.13, 4.3.1.17, 4.3.1.19 | A5892_RS14545 | -
rxn00422_c0: L-Serine:pyruvate aminotransferase | Pyruvate + L-Serine <=> L-Alanine + Hydroxypyruvate | cytosol | 2.6.1.51 | A5892_RS11450 | -
rxn01964_c0: L-serine hydro-lyase [adding 1-C-(indol-3-yl)glycerol 3-phosphate; L-tryptophan and glyceraldehyde-3-phosphate-forming] | L-Serine + Indoleglycerol phosphate => H2O + L-Tryptophan + Glyceraldehyde3-phosphate | cytosol | 4.2.1.20 | A5892_RS18400 and A5892_RS18395 | -
rxn06600_c0: S-aminomethyldihydrolipoylprotein:(6S)-tetrahydrofolate aminomethyltransferase (ammonia-forming) | Tetrahydrofolate + S-Aminomethyldihydrolipoylprotein => NH3 + 5-10-Methylenetetrahydrofolate + Dihydrolipolprotein | cytosol | 2.1.2.10 | A5892_RS12945 and A5892_RS12950 | -
rxn06493_c0: dihydrolipoylprotein:NAD+ oxidoreductase | NAD + Dihydrolipolprotein <=> NADH + H+ + Lipoylprotein | cytosol | 1.8.1.4 | (A5892_RS12950 and A5892_RS12955) or A5892_RS12950 | -
rxn06377_c0: glycine:lipoylprotein oxidoreductase (decarboxylating and acceptor-aminomethylating) | Glycine + H+ + Lipoylprotein => CO2 + S-Aminomethyldihydrolipoylprotein | cytosol | 1.4.4.2 | A5892_RS12955 | -
rxn00541_c0: L-threonine acetaldehyde-lyase (glycine-forming) | L-Threonine <=> Glycine + Acetaldehyde | cytosol | 4.1.2.5 | A5892_RS14835 and A5892_RS06165 | -
rxn01300_c0: ATP:L-homoserine O-phosphotransferase | ATP + L-Homoserine <=> ADP + H+ + O-Phospho-L-homoserine | cytosol | 2.7.1.39 | A5892_RS04750 | -
rxn01069_c0: O-phospho-L-homoserine phosphate-lyase (adding water;L-threonine-forming) | H2O + O-Phospho-L-homoserine => Phosphate + L-Threonine | cytosol | 4.2.3.1, 4.2.99.2 | A5892_RS18890 | -
rxn00737_c0: L-threonine ammonia-lyase (2-oxobutanoate-forming) | L-Threonine => NH3 + 2-Oxobutyrate | cytosol | 4.3.1.19 | A5892_RS03370 | -
rxn00420_c0: O-phospho-L-serine phosphohydrolase | H2O + phosphoserine => Phosphate + L-Serine | cytosol | 3.1.3.3 | A5892_RS16865 and A5892_RS16690 and A5892_RS07460 and A5892_RS19295 | -
rxn10770_c0: choline dehydrogenase | NAD + Choline <=> NADH + H+ + Betaine aldehyde | cytosol | 1.1.1.1 | A5892_RS15880 | -
rxn01867_c0: p-cumic alcohol:NAD+ oxidoreductase | H2O + NAD + Betaine aldehyde => NADH + 2 H+ + BET | cytosol | 1.2.1.8 | A5892_RS15875 | -
rxn01868_c0: p-Cumic alcohol:NADP+ oxidoreductase | H2O + NADP + Betaine aldehyde => NADPH + 2 H+ + BET | cytosol | 1.2.1.8 | A5892_RS15875 | -

Genes: A5892_RS15875, A5892_RS14545, A5892_RS12950, A5892_RS12955, A5892_RS06625, A5892_RS12795, A5892_RS18495, A5892_RS16920, A5892_RS01520, A5892_RS18895, A5892_RS00990, A5892_RS10255, A5892_RS03370, A5892_RS11450, A5892_RS04750, A5892_RS16865, A5892_RS16690, A5892_RS07460, A5892_RS19295, A5892_RS18890, A5892_RS03575, A5892_RS02280, A5892_RS05605, A5892_RS06260, A5892_RS17215, A5892_RS06415, A5892_RS12800, A5892_RS04810, A5892_RS12945, A5892_RS14835, A5892_RS06165, A5892_RS15880, A5892_RS18400, A5892_RS18395, A5892_RS08875